# Cardiolipin Biosynthesis CL(20:3(11Z,14Z,17Z)/20:2(11Z,14Z)/16:1(9Z)/18:1(9Z)) (SMP0329805)

Organism: Mus musculus
Category: Metabolite Pathway / Metabolic

## Description
Cardiolipin (CL) is an important component of the inner mitochondrial membrane where it constitutes about 20% of the total lipid composition. It is essential for the optimal function of numerous enzymes that are involved in mitochondrial energy metabolism (Wikipedia). Cardiolipin biosynthesis occurs mainly in the mitochondria, but there also exists an alternative synthesis route for CDP-diacylglycerol that takes place in the endoplasmic reticulum. This second route may supplement this pathway. All membrane-localized enzymes are coloured dark green in the image. First, dihydroxyacetone phosphate (or glycerone phosphate) from glycolysis is used by the cytosolic enzyme glycerol-3-phosphate dehydrogenase [NAD(+)] to synthesize sn-glycerol 3-phosphate. Second, the mitochondrial outer membrane enzyme glycerol-3-phosphate acyltransferase esterifies an acyl-group to the sn-1 position of sn-glycerol 3-phosphate to form 1-acyl-sn-glycerol 3-phosphate (lysophosphatidic acid or LPA). Third, the enzyme 1-acyl-sn-glycerol-3-phosphate acyltransferase converts LPA into phosphatidic acid (PA or 1,2-diacyl-sn-glycerol 3-phosphate) by esterifying an acyl-group to the sn-2 position of the glycerol backbone. PA is then transferred to the inner mitochondrial membrane to continue cardiolipin synthesis. Fourth, magnesium-dependent phosphatidate cytidylyltransferase catalyzes the conversion of PA into CDP-diacylglycerol. Fifth, CDP-diacylglycerol--glycerol-3-phosphate 3-phosphatidyltransferase synthesizes phosphatidylglycerophosphate (PGP). Sixth, phosphatidylglycerophosphatase and protein-tyrosine phosphatase dephosphorylates PGP to form phosphatidylglycerol (PG). Last, cardiolipin synthase catalyzes the synthesis of cardiolipin by transferring a phosphatidyl group from a second CDP-diacylglycerol to PG. It requires a divalent metal cation cofactor.

## References
PMID 3027100, PMID 3755721, PMID 3015943, PMID 1721057, PMID 16682971, PMID 16141072